One subsystem of SRR9222150.asm1 (Gibbons-Lab/2021_microbiome_course_data), a genome-scale metabolic model of an organism or community that the file does not name: 6 reactions and 7 genes.
The model file names no subsystems; reactions are grouped by the subsystem or pathway that their identifiers have in BiGG, VMH, KEGG or MetaCyc, so a group may be only a fragment of its pathway.

1. Aldehyde dehydrogenase  formaldehyde  NAD, EC 1.2.1.46
   Formaldehyde + H2O + NAD+ → Formate + 2 H+ + NADH  (cytosol)
   Genes: k141_146_251

2. CYTBD2
   2 H+ [cytosol] + Menaquinol 8 [cytosol] + 0.5 O2 [cytosol] → H2O [cytosol] + 2 H+ [extracellular space] + Menaquinone 8 [cytosol]
   Genes: k141_117_67 and k141_117_68

3. Nitronate Monooxygenase
   Ethanolamine + Reduced FMN + O2 → Acetaldehyde + FMN C17H19N4O9P + Nitrite + 6 H+  (cytosol)
   Genes: k141_117_15 or k141_132_6

4. MNXR84814
   6 Reduced ferredoxin + 8 H+ + Sulfite → 6 Oxidized ferredoxin + 3 H2O + Hydrogen sulfide  (cytosol)

5. CMCBTFL
   Carboxymycobactin T (R=8 carbon, final carbon is carboxyl group) [cytosol] + Iron (Fe3+) [extracellular space] → Iron(III) chelated carboxymycobactin T (R=8 carbon, final carbon is carboxyl group) [cytosol]
   Genes: k141_146_51 and k141_251_144

6. CMCBTFU
   Iron(III) chelated carboxymycobactin T (R=8 carbon, final carbon is carboxyl group) → Carboxymycobactin T (R=8 carbon, final carbon is carboxyl group) + Iron (Fe3+) + H+  (cytosol)
   Genes: k141_146_51 and k141_251_144

Subsystem: Redox Metabolism